Transport, Inner Membrane in Odoribacter laneus YIT 12061
Subsystem of EMBL GEMs Odoribacter laneus YIT 12061, a genome-scale metabolic model of Odoribacter laneus YIT 12061. It holds 106 reactions and 29 genes.
The model file names no subsystems; reactions are grouped by the subsystem or pathway that their identifiers have in BiGG, VMH, KEGG or MetaCyc, so a group may be only a fragment of its pathway.

- 1,2-Diacyl-sn-glycerol (didodecanoyl, n-C12:0) [periplasm] → 1,2-Diacyl-sn-glycerol (didodecanoyl, n-C12:0) [cytosol]. 1,2 diacylglycerol transport via flipping (periplasm to cytoplasm, n-C12:0), no gene assigned.
- ATP [cytosol] + H2O [cytosol] + 1,4-alpha-D-glucan [periplasm] → 1,4-alpha-D-glucan [cytosol] + ADP [cytosol] + H+ [cytosol] + Phosphate [cytosol]. 1,4-alpha-D-glucan transport via ABC system (periplasm), no gene assigned.
- 2-dodecanoyl-sn-glycerol 3-phosphate [periplasm] → 2-dodecanoyl-sn-glycerol 3-phosphate [cytosol]. 2-Acyl-sn-glycero-3-phosphatidate (n-C12:0) transporter via facilitated diffusion (periplasm), no gene assigned.
- 2-Acyl-sn-glycero-3-phosphoethanolamine (n-C12:0) [periplasm] → 2-Acyl-sn-glycero-3-phosphoethanolamine (n-C12:0) [cytosol]. 2-Acyl-sn-glycero-3-phosphoethanolamine (n-C12:0) transporter via facilitated diffusion (periplasm), no gene assigned.
- 2-Acyl-sn-glycero-3-phosphoethanolamine (n-C14:0) [periplasm] → 2-Acyl-sn-glycero-3-phosphoethanolamine (n-C14:0) [cytosol]. 2-Acyl-sn-glycero-3-phosphoethanolamine (n-C14:0) transporter via facilitated diffusion (periplasm), no gene assigned.
- 2-Acyl-sn-glycero-3-phosphoethanolamine (n-C14:1) [periplasm] → 2-Acyl-sn-glycero-3-phosphoethanolamine (n-C14:1) [cytosol]. 2-Acyl-sn-glycero-3-phosphoethanolamine (n-C14:1) transporter via facilitated diffusion (periplasm), no gene assigned.
- 2-Acyl-sn-glycero-3-phosphoethanolamine (n-C16:0) [periplasm] → 2-Acyl-sn-glycero-3-phosphoethanolamine (n-C16:0) [cytosol]. 2-Acyl-sn-glycero-3-phosphoethanolamine (n-C16:0) transporter via facilitated diffusion (periplasm), no gene assigned.
- 2-Acyl-sn-glycero-3-phosphoethanolamine (n-C16:1) [periplasm] → 2-Acyl-sn-glycero-3-phosphoethanolamine (n-C16:1) [cytosol]. 2-Acyl-sn-glycero-3-phosphoethanolamine (n-C16:1) transporter via facilitated diffusion (periplasm), no gene assigned.
- 2-Acyl-sn-glycero-3-phosphoethanolamine (n-C18:0) [periplasm] → 2-Acyl-sn-glycero-3-phosphoethanolamine (n-C18:0) [cytosol]. 2-Acyl-sn-glycero-3-phosphoethanolamine (n-C18:0) transporter via facilitated diffusion (periplasm), no gene assigned.
- 2-Acyl-sn-glycero-3-phosphoethanolamine (n-C18:1) [periplasm] → 2-Acyl-sn-glycero-3-phosphoethanolamine (n-C18:1) [cytosol]. 2-Acyl-sn-glycero-3-phosphoethanolamine (n-C18:1) transporter via facilitated diffusion (periplasm), no gene assigned.
- 2-Acyl-sn-glycero-3-phosphoglycerol (n-C12:0) [periplasm] → 2-Acyl-sn-glycero-3-phosphoglycerol (n-C12:0) [cytosol]. 2-Acyl-sn-glycero-3-phosphoglycerol (n-C12:0) transporter via facilitated diffusion (periplasm), no gene assigned.
- 2-Acyl-sn-glycero-3-phosphoglycerol (n-C14:0) [periplasm] → 2-Acyl-sn-glycero-3-phosphoglycerol (n-C14:0) [cytosol]. 2-Acyl-sn-glycero-3-phosphoglycerol (n-C14:0) transporter via facilitated diffusion (periplasm), no gene assigned.
- 2-Acyl-sn-glycero-3-phosphoglycerol (n-C14:1) [periplasm] → 2-Acyl-sn-glycero-3-phosphoglycerol (n-C14:1) [cytosol]. 2-Acyl-sn-glycero-3-phosphoglycerol (n-C14:1) transporter via facilitated diffusion (periplasm), no gene assigned.
- 2-Acyl-sn-glycero-3-phosphoglycerol (n-C16:0) [periplasm] → 2-Acyl-sn-glycero-3-phosphoglycerol (n-C16:0) [cytosol]. 2-Acyl-sn-glycero-3-phosphoglycerol (n-C16:0) transporter via facilitated diffusion (periplasm), no gene assigned.
- 2-Acyl-sn-glycero-3-phosphoglycerol (n-C16:1) [periplasm] → 2-Acyl-sn-glycero-3-phosphoglycerol (n-C16:1) [cytosol]. 2-Acyl-sn-glycero-3-phosphoglycerol (n-C16:1) transporter via facilitated diffusion (periplasm), no gene assigned.
- 2-Acyl-sn-glycero-3-phosphoglycerol (n-C18:0) [periplasm] → 2-Acyl-sn-glycero-3-phosphoglycerol (n-C18:0) [cytosol]. 2-Acyl-sn-glycero-3-phosphoglycerol (n-C18:0) transporter via facilitated diffusion (periplasm), no gene assigned.
- 2-Acyl-sn-glycero-3-phosphoglycerol (n-C18:1) [periplasm] → 2-Acyl-sn-glycero-3-phosphoglycerol (n-C18:1) [cytosol]. 2-Acyl-sn-glycero-3-phosphoglycerol (n-C18:1) transporter via facilitated diffusion (periplasm), no gene assigned.
- H+ [periplasm] + 3,4-Dihydroxybenzoate [periplasm] ⇌ H+ [cytosol] + 3,4-Dihydroxybenzoate [cytosol]. 3,4DHBZ1t LPAREN pp RPAREN, encoded by WP_009137246.1.
- 5-Dehydro-D-gluconate [periplasm] + H+ [periplasm] ⇌ 5-Dehydro-D-gluconate [cytosol] + H+ [cytosol]. 5-Dehydro-D-gluconate transport via proton symport, reversible (periplasm), no gene assigned.
- Acetate [cytosol] + H+ [cytosol] → Acetate [periplasm] + H+ [periplasm]. Acetate transport out via proton symport (periplasm), no gene assigned.
- ATP [cytosol] + H2O [cytosol] + D-Alanyl-D-alanine [periplasm] → ADP [cytosol] + D-Alanyl-D-alanine [cytosol] + H+ [cytosol] + Phosphate [cytosol]. D-alanyl-D-alanine (DalaDala) transport via ABC system (periplasm), no gene assigned.
- Agmatine [cytosol] + L-Arginine [periplasm] ⇌ L-Arginine [cytosol] + Agmatine [periplasm]. Arginine/agmatine antiport (periplasm), no gene assigned.
- Ornithine [cytosol] + L-Arginine [periplasm] ⇌ L-Arginine [cytosol] + Ornithine [periplasm]. Arginine/ornithine antiporter (periplasm), encoded by HMPREF9449_RS05850.
- L-Aspartate [periplasm] + H+ [periplasm] → L-Aspartate [cytosol] + H+ [cytosol]. L-aspartate transport in via proton symport (periplasm), encoded by HMPREF9449_RS04100.
- Butyrate (n-C4:0) [periplasm] + Sodium [periplasm] → Butyrate (n-C4:0) [cytosol] + Sodium [cytosol]. Butyrate transport via sodium symport (periplasm), no gene assigned.
- Cadmium [cytosol] + H+ [periplasm] + Potassium [periplasm] → H+ [cytosol] + Potassium [cytosol] + Cadmium [periplasm]. Cadmium (Cd+2) transport out via proton antiport (periplasm), encoded by HMPREF9449_RS01575 and HMPREF9449_RS03315 and HMPREF9449_RS13960 and WP_009138020.1.
- CO2 [periplasm] ⇌ CO2 [cytosol]. CO2 transporter via diffusion (periplasm), spontaneous (no gene).
- Co2+ [cytosol] + H+ [periplasm] + Potassium [periplasm] → H+ [cytosol] + Potassium [cytosol] + Co2+ [periplasm]. Cobalt transport out via proton antiporter (periplasm), encoded by HMPREF9449_RS01575 and HMPREF9449_RS03315 and HMPREF9449_RS13960 and WP_009138020.1.
- L-Cysteine [cytosol] → L-Cysteine [periplasm]. L-cysteine export via facilitated transport, encoded by HMPREF9449_RS09540.
- D-Alanine [periplasm] + H+ [periplasm] → D-Alanine [cytosol] + H+ [cytosol]. D-alanine transport in via proton symport (periplasm), no gene assigned.
- Ethanol [periplasm] ⇌ Ethanol [cytosol]. Ethanol reversible transport via diffusion (periplasm), spontaneous (no gene).
- ATP [cytosol] + CoA [cytosol] + H+ [periplasm] + 3-Methylbutanoic acid [periplasm] → AMP [cytosol] + H+ [cytosol] + Diphosphate [cytosol] + Isovaleryl-CoA [cytosol]. Fatty-acid--CoA ligase (isovalerate transport via vectoral Co-A coupling), no gene assigned.
- GTP [cytosol] + H2O [cytosol] + Fe3+ [periplasm] → Fe3+ [cytosol] + GDP [cytosol] + H+ [cytosol] + Phosphate [cytosol]. Iron (III) transport via ABC system (GTP) (periplasm), encoded by hflX.
- ATP [cytosol] + Enterochelin [cytosol] + H2O [cytosol] → ADP [cytosol] + H+ [cytosol] + Phosphate [cytosol] + Enterochelin [periplasm]. Enterochelin transport2 via ABC system periplasm, encoded by HMPREF9449_RS03495.
- Formate [cytosol] → Formate [periplasm]. Formate transport via diffusion (cytoplasm to periplasm), no gene assigned.
- D-Fructuronate [periplasm] + H+ [periplasm] ⇌ D-Fructuronate [cytosol] + H+ [cytosol]. D-fructuronate transport via proton symport, reversible (periplasm), no gene assigned.
- L-Fucose [periplasm] + H+ [periplasm] ⇌ L-Fucose [cytosol] + H+ [cytosol]. L-fucose transport via proton symport (periplasm), encoded by gluP.
- L-Galactonate [periplasm] + H+ [periplasm] → L-Galactonate [cytosol] + H+ [cytosol]. L-galactonate transport via proton symport (periplasm), no gene assigned.
- D-Galacturonate [periplasm] + H+ [periplasm] ⇌ D-Galacturonate [cytosol] + H+ [cytosol]. D-galacturonate transport via proton symport, reversible (periplasm), no gene assigned.
- D-Glucuronate [periplasm] + H+ [periplasm] ⇌ D-Glucuronate [cytosol] + H+ [cytosol]. D-glucuronate transport via proton symport, reversible (periplasm), no gene assigned.
- 4-Aminobutanoate [cytosol] + L-Glutamate [periplasm] ⇌ L-Glutamate [cytosol] + 4-Aminobutanoate [periplasm]. 4-aminobutyrate/glutamate antiport (periplasm), encoded by HMPREF9449_RS07390.
- L-Glutamate [periplasm] + H+ [periplasm] ⇌ L-Glutamate [cytosol] + H+ [cytosol]. L-glutamate transport via proton symport, reversible (periplasm), encoded by HMPREF9449_RS04100.
- Phosphate [cytosol] + Glycerol 3-phosphate [periplasm] → Glycerol 3-phosphate [cytosol] + Phosphate [periplasm]. Glycerol-3-phosphate : phosphate antiporter (periplasm), no gene assigned.
- Glycerol [cytosol] ⇌ Glycerol [periplasm]. Glycerol transport via channel (periplasm), spontaneous (no gene).
- Guanosine [periplasm] + H+ [periplasm] → Guanosine [cytosol] + H+ [cytosol]. Guanosine transport in via proton symport (periplasm), no gene assigned.
- Guanine [periplasm] ⇌ Guanine [cytosol]. Guanine transport via diffusion (periplasm), no gene assigned.
- H2O [periplasm] ⇌ H2O [cytosol]. H2O transport via diffusion (periplasm), spontaneous (no gene).
- H2 [periplasm] ⇌ H2 [cytosol]. Hydrogen transport diffusion (periplasm), spontaneous (no gene).
- H+ [periplasm] + Hexanoate (n-C6:0) [periplasm] ⇌ H+ [cytosol] + Hexanoate (n-C6:0) [cytosol]. Hexanoate transport via proton symport, reversible (periplasm), no gene assigned.
- Hypoxanthine [periplasm] ⇌ Hypoxanthine [cytosol]. Hypoxanthine transport (periplasm), no gene assigned.
- H+ [periplasm] + L-Isoleucine [periplasm] ⇌ H+ [cytosol] + L-Isoleucine [cytosol]. L-isoleucine reversible transport via proton symport (periplasm), no gene assigned.
- Myo-Inositol [periplasm] + Sodium [periplasm] → Myo-Inositol [cytosol] + Sodium [cytosol]. Na+/myo-inositol symporter (periplasm), encoded by HMPREF9449_RS08180.
- ATP [cytosol] + H2O [cytosol] + KDO(2)-lipid IV(A) [cytosol] → ADP [cytosol] + H+ [cytosol] + Phosphate [cytosol] + KDO(2)-lipid IV(A) [periplasm]. KDO(2)-lipid IV A transport via ABC system (periplasm), encoded by HMPREF9449_RS03500 or HMPREF9449_RS05480.
- L-alanine-L-glutamate [periplasm] + H+ [periplasm] → L-alanine-L-glutamate [cytosol] + H+ [cytosol]. L-alanyl-L-glutamate transport in via proton symport (periplasm), encoded by HMPREF9449_RS01555.
- H+ [periplasm] + L-Leucine [periplasm] ⇌ H+ [cytosol] + L-Leucine [cytosol]. L-leucine reversible transport via proton symport (periplasm), no gene assigned.
- L-Lysine [cytosol] + H+ [periplasm] → H+ [cytosol] + L-Lysine [periplasm]. L-lysine transport out via proton antiport (cytoplasm to periplasm), encoded by HMPREF9449_RS13065.
- Melibiose [cytosol] + H+ [periplasm] → H+ [cytosol] + Melibiose [periplasm]. Melibiose transport in via antiport (periplasm), encoded by araJ.
- Methanol [periplasm] ⇌ Methanol [cytosol]. Methanol reversible transport via diffusion (periplasm), spontaneous (no gene).
- Nickel [cytosol] + H+ [periplasm] + Potassium [periplasm] → H+ [cytosol] + Potassium [cytosol] + Nickel [periplasm]. Nickel transport out via antiport (periplasm), encoded by HMPREF9449_RS01575 and HMPREF9449_RS03315 and HMPREF9449_RS13960 and WP_009138020.1.
- H+ [periplasm] + Nitrate [periplasm] → H+ [cytosol] + Nitrate [cytosol]. Nitrate transport in via proton symport (periplasm), no gene assigned.
- ATP [cytosol] + H2O [cytosol] + 1,2-didodecanoyl-sn-glycerol 3-phosphate [cytosol] → ADP [cytosol] + H+ [cytosol] + Phosphate [cytosol] + 1,2-didodecanoyl-sn-glycerol 3-phosphate [periplasm]. Phosphatidate transport via ABC system (n-C12:0, periplasm), encoded by HMPREF9449_RS03500 or HMPREF9449_RS05480.
- ATP [cytosol] + H2O [cytosol] + 1,2-ditetradecanoyl-sn-glycerol 3-phosphate [cytosol] → ADP [cytosol] + H+ [cytosol] + Phosphate [cytosol] + 1,2-ditetradecanoyl-sn-glycerol 3-phosphate [periplasm]. Phosphatidate transport via ABC system (n-C14:0, periplasm), encoded by HMPREF9449_RS03500 or HMPREF9449_RS05480.
- ATP [cytosol] + H2O [cytosol] + 1,2-ditetradec-7-enoyl-sn-glycerol 3-phosphate [cytosol] → ADP [cytosol] + H+ [cytosol] + Phosphate [cytosol] + 1,2-ditetradec-7-enoyl-sn-glycerol 3-phosphate [periplasm]. Phosphatidate transport via ABC system (n-C14:1, periplasm), encoded by HMPREF9449_RS03500 or HMPREF9449_RS05480.
- ATP [cytosol] + H2O [cytosol] + 1,2-dihexadecanoyl-sn-glycerol 3-phosphate [cytosol] → ADP [cytosol] + H+ [cytosol] + Phosphate [cytosol] + 1,2-dihexadecanoyl-sn-glycerol 3-phosphate [periplasm]. Phosphatidate transport via ABC system (n-C16:0, periplasm), encoded by HMPREF9449_RS03500 or HMPREF9449_RS05480.
- ATP [cytosol] + H2O [cytosol] + 1,2-dihexadec-9-enoyl-sn-glycerol 3-phosphate [cytosol] → ADP [cytosol] + H+ [cytosol] + Phosphate [cytosol] + 1,2-dihexadec-9-enoyl-sn-glycerol 3-phosphate [periplasm]. Phosphatidate transport via ABC system (n-C16:1, periplasm), encoded by HMPREF9449_RS03500 or HMPREF9449_RS05480.
- ATP [cytosol] + H2O [cytosol] + 1,2-dioctadecanoyl-sn-glycerol 3-phosphate [cytosol] → ADP [cytosol] + H+ [cytosol] + Phosphate [cytosol] + 1,2-dioctadecanoyl-sn-glycerol 3-phosphate [periplasm]. Phosphatidate transport via ABC system (n-C18:0, periplasm), encoded by HMPREF9449_RS03500 or HMPREF9449_RS05480.
- ATP [cytosol] + H2O [cytosol] + 1,2-dioctadec-11-enoyl-sn-glycerol 3-phosphate [cytosol] → ADP [cytosol] + H+ [cytosol] + Phosphate [cytosol] + 1,2-dioctadec-11-enoyl-sn-glycerol 3-phosphate [periplasm]. Phosphatidate transport via ABC system (n-C18:1, periplasm), encoded by HMPREF9449_RS03500 or HMPREF9449_RS05480.
- ATP [cytosol] + H2O [cytosol] + Phosphatidylethanolamine (didodecanoyl, n-C12:0) [cytosol] → ADP [cytosol] + H+ [cytosol] + Phosphate [cytosol] + Phosphatidylethanolamine (didodecanoyl, n-C12:0) [periplasm]. Phosphatidylethanolamine transport via ABC system (n-C12:0, periplasm), encoded by HMPREF9449_RS03500 or HMPREF9449_RS05480.
- ATP [cytosol] + H2O [cytosol] + Phosphatidylethanolamine (ditetradecanoyl, n-C14:0) [cytosol] → ADP [cytosol] + H+ [cytosol] + Phosphate [cytosol] + Phosphatidylethanolamine (ditetradecanoyl, n-C14:0) [periplasm]. Phosphatidylethanolamine transport via ABC system (n-C14:0, periplasm), encoded by HMPREF9449_RS03500 or HMPREF9449_RS05480.
- ATP [cytosol] + H2O [cytosol] + Phosphatidylethanolamine (ditetradec-7-enoyl, n-C14:1) [cytosol] → ADP [cytosol] + H+ [cytosol] + Phosphate [cytosol] + Phosphatidylethanolamine (ditetradec-7-enoyl, n-C14:1) [periplasm]. Phosphatidylethanolamine transport via ABC system (n-C14:1, periplasm), encoded by HMPREF9449_RS03500 or HMPREF9449_RS05480.
- ATP [cytosol] + H2O [cytosol] + Phosphatidylethanolamine (dihexadecanoyl, n-C16:0) [cytosol] → ADP [cytosol] + H+ [cytosol] + Phosphate [cytosol] + Phosphatidylethanolamine (dihexadecanoyl, n-C16:0) [periplasm]. Phosphatidylethanolamine transport via ABC system (n-C16:0, periplasm), encoded by HMPREF9449_RS03500 or HMPREF9449_RS05480.
- ATP [cytosol] + H2O [cytosol] + Phosphatidylethanolamine (dihexadec-9enoyl, n-C16:1) [cytosol] → ADP [cytosol] + H+ [cytosol] + Phosphate [cytosol] + Phosphatidylethanolamine (dihexadec-9enoyl, n-C16:1) [periplasm]. Phosphatidylethanolamine transport via ABC system (n-C16:1, periplasm), encoded by HMPREF9449_RS03500 or HMPREF9449_RS05480.
- ATP [cytosol] + H2O [cytosol] + Phosphatidylethanolamine (dioctadecanoyl, n-C18:0) [cytosol] → ADP [cytosol] + H+ [cytosol] + Phosphate [cytosol] + Phosphatidylethanolamine (dioctadecanoyl, n-C18:0) [periplasm]. Phosphatidylethanolamine transport via ABC system (n-C18:0, periplasm), encoded by HMPREF9449_RS03500 or HMPREF9449_RS05480.
- ATP [cytosol] + H2O [cytosol] + Phosphatidylethanolamine (dioctadec-11-enoyl, n-C18:1) [cytosol] → ADP [cytosol] + H+ [cytosol] + Phosphate [cytosol] + Phosphatidylethanolamine (dioctadec-11-enoyl, n-C18:1) [periplasm]. Phosphatidylethanolamine transport via ABC system (n-C18:1, periplasm), encoded by HMPREF9449_RS03500 or HMPREF9449_RS05480.
- ATP [cytosol] + H2O [cytosol] + Phosphatidylglycerol (didodecanoyl, n-C12:0) [cytosol] → ADP [cytosol] + H+ [cytosol] + Phosphate [cytosol] + Phosphatidylglycerol (didodecanoyl, n-C12:0) [periplasm]. Phosphatidylglycerol transport via ABC system (n-C12:0, periplasm), encoded by HMPREF9449_RS03500 or HMPREF9449_RS05480.
- ATP [cytosol] + H2O [cytosol] + Phosphatidylglycerol (ditetradecanoyl, n-C14:0) [cytosol] → ADP [cytosol] + H+ [cytosol] + Phosphate [cytosol] + Phosphatidylglycerol (ditetradecanoyl, n-C14:0) [periplasm]. Phosphatidylglycerol transport via ABC system (n-C14:0, periplasm), encoded by HMPREF9449_RS03500 or HMPREF9449_RS05480.
- ATP [cytosol] + H2O [cytosol] + Phosphatidylglycerol (ditetradec-7-enoyl, n-C14:1) [cytosol] → ADP [cytosol] + H+ [cytosol] + Phosphate [cytosol] + Phosphatidylglycerol (ditetradec-7-enoyl, n-C14:1) [periplasm]. Phosphatidylglycerol transport via ABC system (n-C14:1, periplasm), encoded by HMPREF9449_RS03500 or HMPREF9449_RS05480.
- ATP [cytosol] + H2O [cytosol] + Phosphatidylglycerol (dihexadecanoyl, n-C16:0) [cytosol] → ADP [cytosol] + H+ [cytosol] + Phosphate [cytosol] + Phosphatidylglycerol (dihexadecanoyl, n-C16:0) [periplasm]. Phosphatidylglycerol transport via ABC system (n-C16:0, periplasm), encoded by HMPREF9449_RS03500 or HMPREF9449_RS05480.
- ATP [cytosol] + H2O [cytosol] + Phosphatidylglycerol (dihexadec-9-enoyl, n-C16:1) [cytosol] → ADP [cytosol] + H+ [cytosol] + Phosphate [cytosol] + Phosphatidylglycerol (dihexadec-9-enoyl, n-C16:1) [periplasm]. Phosphatidylglycerol transport via ABC system (n-C16:1, periplasm), encoded by HMPREF9449_RS03500 or HMPREF9449_RS05480.
- ATP [cytosol] + H2O [cytosol] + Phosphatidylglycerol (dioctadecanoyl, n-C18:0) [cytosol] → ADP [cytosol] + H+ [cytosol] + Phosphate [cytosol] + Phosphatidylglycerol (dioctadecanoyl, n-C18:0) [periplasm]. Phosphatidylglycerol transport via ABC system (n-C18:0, periplasm), encoded by HMPREF9449_RS03500 or HMPREF9449_RS05480.
- ATP [cytosol] + H2O [cytosol] + Phosphatidylglycerol (dioctadec-11-enoyl, n-C18:1) [cytosol] → ADP [cytosol] + H+ [cytosol] + Phosphate [cytosol] + Phosphatidylglycerol (dioctadec-11-enoyl, n-C18:1) [periplasm]. Phosphatidylglycerol transport via ABC system (n-C18:1, periplasm), encoded by HMPREF9449_RS03500 or HMPREF9449_RS05480.
- ATP [cytosol] + H2O [cytosol] + Phosphatidylglycerophosphate (didodecanoyl, n-C12:0) [cytosol] → ADP [cytosol] + H+ [cytosol] + Phosphate [cytosol] + Phosphatidylglycerophosphate (didodecanoyl, n-C12:0) [periplasm]. Phosphatidylglycerophosphate transport via ABC system (n-C12:0, periplasm), encoded by HMPREF9449_RS03500 or HMPREF9449_RS05480.
- ATP [cytosol] + H2O [cytosol] + Phosphatidylglycerophosphate (dihexadec-9-enoyl, n-C16:1) [cytosol] → ADP [cytosol] + H+ [cytosol] + Phosphate [cytosol] + Phosphatidylglycerophosphate (dihexadec-9-enoyl, n-C16:1) [periplasm]. Phosphatidylglycerophosphate transport via ABC system (n-C16:1, periplasm), encoded by HMPREF9449_RS03500 or HMPREF9449_RS05480.
- ATP [cytosol] + H2O [cytosol] + Phosphatidylglycerophosphate (dioctadec-11-enoyl, n-C18:1) [cytosol] → ADP [cytosol] + H+ [cytosol] + Phosphate [cytosol] + Phosphatidylglycerophosphate (dioctadec-11-enoyl, n-C18:1) [periplasm]. Phosphatidylglycerophosphate transport via ABC system (n-C18:1, periplasm), encoded by HMPREF9449_RS03500 or HMPREF9449_RS05480.
- 3 Sodium [periplasm] + Phosphate [periplasm] → 3 Sodium [cytosol] + Phosphate [cytosol]. Phosphate transport in via three Na+ symporter (periplasm), encoded by HMPREF9449_RS13635.
- H2O [cytosol] + Diphosphate [cytosol] → 2 Phosphate [cytosol] + H+ [periplasm]. Inorganic diphosphatase (one proton translocation) (periplasm) (EC 3.6.1.1), encoded by HMPREF9449_RS05010.
- Sodium [periplasm] + Propionate (n-C3:0) [periplasm] → Sodium [cytosol] + Propionate (n-C3:0) [cytosol]. Na+/Propionate symporter (periplasm), no gene assigned.
- ATP [cytosol] + H2O [cytosol] + L-Prolinylglycine [periplasm] → ADP [cytosol] + H+ [cytosol] + Phosphate [cytosol] + L-Prolinylglycine [cytosol]. L-Prolinylglycine (Pro-Gly) transport via ABC system (periplasm), no gene assigned.
- H+ [periplasm] + Pyruvate [periplasm] ⇌ H+ [cytosol] + Pyruvate [cytosol]. Pyruvate reversible transport via proton symport (periplasm), no gene assigned.
- ATP [cytosol] + H2O [cytosol] + Salmochelin-S4 [cytosol] → ADP [cytosol] + H+ [cytosol] + Phosphate [cytosol] + Salmochelin-S4 [periplasm]. Salmochelin S4 transport via ABC system periplasm, encoded by HMPREF9449_RS03495.
- D-tartrate [periplasm] ⇌ D-tartrate [cytosol]. D Tartrate facilitated transport periplasm, no gene assigned.
- Toluene [periplasm] ⇌ Toluene [cytosol]. Toluene transport via diffusion, no gene assigned.
- H+ [periplasm] + 4-Hydroxybenzoate [periplasm] ⇌ 4-Hydroxybenzoate [cytosol] + H+ [cytosol]. UHBZ1t LPAREN pp RPAREN, encoded by WP_009137246.1.
- Urea [periplasm] ⇌ Urea [cytosol]. Urea transport via facilitate diffusion (periplasm), encoded by yut.
- H+ [periplasm] + L-Valine [periplasm] ⇌ H+ [cytosol] + L-Valine [cytosol]. L-valine reversible transport via proton symport (periplasm), no gene assigned.
- Zinc [cytosol] + H+ [periplasm] + Potassium [periplasm] → H+ [cytosol] + Potassium [cytosol] + Zinc [periplasm]. Zinc transport out via antiport (periplasm), encoded by HMPREF9449_RS01575 and HMPREF9449_RS03315 and HMPREF9449_RS13960 and WP_009138020.1.
- ATP [cytosol] + H2O [cytosol] + Chromate [periplasm] → ADP [cytosol] + H+ [cytosol] + Phosphate [cytosol] + Chromate [cytosol]. Chromate transport via ABC system (periplasm), no gene assigned.
- H+ [periplasm] + Chromate [cytosol] → H+ [cytosol] + Chromate [periplasm]. Chromate transport out via proton antiport (cytoplasm to periplasm), encoded by HMPREF9449_RS10605 and HMPREF9449_RS10730.
- H+ [periplasm] + D Arabinose [periplasm] → H+ [cytosol] + D Arabinose [cytosol]. D-arabinose transport via proton symport (periplasm), no gene assigned.
- H+ [periplasm] + D Arabinose [cytosol] → H+ [cytosol] + D Arabinose [periplasm]. D-arabinose transport via proton antiport (periplasm), encoded by HMPREF9449_RS09855 or araJ.
- GTP [cytosol] + H2O [cytosol] + Fe2+ [periplasm] → Fe2+ [cytosol] + GDP [cytosol] + H+ [cytosol] + Phosphate [cytosol]. Iron (II) transport via ABC system (GTP) (periplasm), encoded by hflX.
- Fe2+ [cytosol] + H+ [periplasm] + Potassium [periplasm] → H+ [cytosol] + Potassium [cytosol] + Fe2+ [periplasm]. Iron(II) transport out via antiport (periplasm), encoded by HMPREF9449_RS01575 and HMPREF9449_RS03315 and HMPREF9449_RS13960 and WP_009138020.1.
- H+ [cytosol] + Indole [cytosol] → H+ [periplasm] + Indole [periplasm]. Indole transport via proton symport, irreversible (periplasm), encoded by WP_009137051.1 or HMPREF9449_RS10640 or (HMPREF9449_RS10635 and HMPREF9449_RS10640) or (HMPREF9449_RS10635 and HMPREF9449_RS10640 and HMPREF9449_RS11580) or (HMPREF9449_RS10640 and HMPREF9449_RS10670 and HMPREF9449_RS11580).
- H+ [periplasm] + Indole [periplasm] ⇌ H+ [cytosol] + Indole [cytosol]. Indole transport via proton symport, reversible (periplasm), no gene assigned.
- Lactose [cytosol] + H+ [periplasm] → H+ [cytosol] + Lactose [periplasm]. Lactose transport via proton aniport (periplasm), encoded by araJ.
- H+ [periplasm] + Lactose [periplasm] ⇌ H+ [cytosol] + Lactose [cytosol]. Lactose transport via proton symport (periplasm), no gene assigned.